Cysteine and methionine metabolism in an organism or community that the file does not name
Subsystem of KG3 (YunliEricHsieh/IMIC), a genome-scale metabolic model of an organism or community that the file does not name. It holds 18 reactions and 16 genes.
The model file names no subsystems; reactions are grouped by the subsystem or pathway that their identifiers have in BiGG, VMH, KEGG or MetaCyc, so a group may be only a fragment of its pathway.

1. acetyl-CoA:L-serine O-acetyltransferase, EC 2.3.1.30
   Acetyl-CoA + L-Serine -> CoA + O-Acetyl-L-serine  (cytosol)
   Genes: gene-HLX45_00610

2. O3-acetyl-L-serine:hydrogen-sulfide 2-amino-2-carboxyethyltransferase, EC 2.5.1.65, 2.5.1.47
   H2S + O-Acetyl-L-serine -> Acetate + L-Cysteine  (cytosol)
   Genes: gene-HLX45_08570

3. O-Acetyl-L-homoserine succinate-lyase (adding cysteine), EC 2.5.1.48
   L-Cysteine + O-Acetyl-L-homoserine <-> Acetate + H+ + Cystathionine  (cytosol)
   Genes: gene-HLX45_07725

4. RXN-721
   L-Cysteine + O-Acetyl-L-homoserine <-> Acetate + H+ + (2R)-2-azaniumyl-4-{[(2R)-2-azaniumyl-2-carboxylatoethyl]sulfanyl}butanoate  (cytosol)
   Genes: gene-HLX45_07725

5. O-Succinyl-L-homoserine succinate-lyase (adding cysteine), EC 2.5.1.48, 4.2.99.9
   L-Cysteine + O-Succinyl-L-homoserine <-> Succinate + H+ + (2R)-2-azaniumyl-4-{[(2R)-2-azaniumyl-2-carboxylatoethyl]sulfanyl}butanoate  (cytosol)
   Genes: gene-HLX45_03765 or gene-HLX45_07725

6. L-Cysteine:2-oxoglutarate aminotransferase, EC 2.6.1.1, 2.6.1.3
   2-Oxoglutarate + L-Cysteine <-> L-Glutamate + Mercaptopyruvate  (cytosol)
   Genes: gene-HLX45_14705 and gene-HLX45_12265 and gene-HLX45_01240

7. 2-keto-4-methylthiobutyrate transamination, EC 2.6.1.5, 2.6.1.57
   L-Glutamate + 4-methylthio 2-oxobutyrate <-> 2-Oxoglutarate + L-Methionine  (cytosol)
   Genes: gene-HLX45_05895

8. ATP:L-methionine S-adenosyltransferase, EC 2.5.1.6
   H2O + ATP + L-Methionine -> Phosphate + PPi + S-Adenosyl-L-methionine + H+  (cytosol)
   Genes: gene-HLX45_08260

9. S-adenosyl-L-methionine carboxy-lyase [(5-deoxy-5-adenosyl)(3-aminopropyl)methylsulfonium-forming], EC 4.1.1.50
   S-Adenosyl-L-methionine + H+ -> CO2 + S-Adenosylmethioninamine  (cytosol)
   Genes: gene-HLX45_00035

10. S-Adenosylmethioninamine:putrescine 3-aminopropyltransferase, EC 2.5.1.16
   Putrescine + S-Adenosylmethioninamine -> H+ + 5-Methylthioadenosine + Spermidine  (cytosol)
   Genes: gene-HLX45_15630

11. L-methionine:oxidized-thioredoxin S-oxidoreductase, EC 1.8.4.14, 1.8.4.13
   H2O + L-Methionine + trdox <-> L-Methionine S-oxide + trdrd  (cytosol)
   Genes: gene-HLX45_03740 or gene-HLX45_05340

12. O-acetyl-L-homoserine acetate-lyase (L-homocysteine forming)
   H2S2O3 + O-Acetyl-L-homoserine + trdrd -> Acetate + H+ + Sulfite + Homocysteine + trdox  (cytosol)
   Genes: gene-HLX45_03765

13. 5-Methyltetrahydrofolate:L-homocysteine S-methyltransferase, EC 2.1.1.13
   Homocysteine + 5-Methyltetrahydrofolate <-> L-Methionine + Tetrahydrofolate  (cytosol)
   Genes: gene-HLX45_02405

14. L-methionine methanethiol-lyase (deaminating;2-oxobutanoate-forming), EC 4.4.1.11
   H2O + L-Methionine <-> NH3 + 2-Oxobutyrate + MTTL  (cytosol)
   Genes: gene-HLX45_09900

15. O-acetyl-L-homoserine:hydrogen sulfide S-(3-amino-3-carboxypropyl)transferase, EC 4.2.99.10, 2.5.1.49
   H2S + O-Acetyl-L-homoserine -> Acetate + Homocysteine  (cytosol)
   Genes: gene-HLX45_03765

16. Succinyl-CoA:L-homoserine O-succinyltransferase, EC 2.3.1.46
   Succinyl-CoA + L-Homoserine -> CoA + O-Succinyl-L-homoserine  (cytosol)
   Genes: gene-HLX45_15130

17. O4-succinyl-L-homoserine:hydrogen sulfide S-(3-amino-3-carboxypropyl)transferase, EC 2.5.1.-, 2.5.1.48
   H2S + O-Succinyl-L-homoserine -> Succinate + Homocysteine  (cytosol)
   Genes: gene-HLX45_03765 or gene-HLX45_07725

18. O-Succinyl-L-homoserine succinate-lyase (deaminating; 2-oxobutanoate-forming), EC 4.3.1.-, 2.5.1.48
   H2O + O-Succinyl-L-homoserine -> NH3 + Succinate + H+ + 2-Oxobutyrate  (cytosol)
   Genes: gene-HLX45_07725